KBase model GCF_000024265.1: Fatty acid elongation
Organism: Eggerthella lenta DSM 2243
5 reactions and 3 genes.
The model file names no subsystems; reactions are grouped by the subsystem or pathway that their identifiers have in BiGG, VMH, KEGG or MetaCyc, so a group may be only a fragment of its pathway.

- (S)-Hydroxydecanoyl-CoA <-> H2O + (2E)-Decenoyl-CoA in the cytosol. (S)-Hydroxydecanoyl-CoA hydro-lyase (EC 4.2.1.17, 4.2.1.74), encoded by ELEN_RS09145 and ELEN_RS09275 and ELEN_RS14440. KEGG R04744.
- (S)-3-Hydroxydodecanoyl-CoA <-> H2O + (2E)-Dodecenoyl-CoA in the cytosol. (S)-3-Hydroxydodecanoyl-CoA hydro-lyase (EC 4.2.1.17, 4.2.1.74), encoded by ELEN_RS09145 and ELEN_RS09275 and ELEN_RS14440. KEGG R04170.
- (S)-3-Hydroxyhexadecanoyl-CoA <-> H2O + (2E)-Hexadecenoyl-CoA in the cytosol. (S)-3-Hydroxyhexadecanoyl-CoA hydro-lyase (EC 4.2.1.17, 4.2.1.74), encoded by ELEN_RS09145 and ELEN_RS09275 and ELEN_RS14440. KEGG R04738.
- (S)-Hydroxyoctanoyl-CoA <-> H2O + (2E)-Octenoyl-CoA in the cytosol. (S)-Hydroxyoctanoyl-CoA hydro-lyase (EC 4.2.1.17, 4.2.1.74), encoded by ELEN_RS09145 and ELEN_RS09275 and ELEN_RS14440. KEGG R04746.
- (S)-3-Hydroxytetradecanoyl-CoA <-> H2O + (2E)-Tetradecenoyl-CoA in the cytosol. (S)-3-Hydroxytetradecanoyl-CoA hydro-lyase (EC 4.2.1.17, 4.2.1.74), encoded by ELEN_RS09145 and ELEN_RS09275 and ELEN_RS14440. KEGG R04740.